One subsystem of Path2Models BMID000000142522, a genome-scale metabolic model of Coprococcus catus GD/7: 4 reactions and 3 genes.
The model assigns no subsystems; reactions are grouped by the KEGG pathway of their KEGG reaction, so a group may be only a fragment of its pathway. Arrows are two-way because the pipeline did not curate directions.

- 3,4-dihydroxyphenylethyleneglycol + NAD(+) <-> H(+) + NADH(2-) + 3,4-dihydroxymandelaldehyde in the intracellular. 3,4-dihydroxyphenylethyleneglycol:NAD+ oxidoreductase (EC 1.1.1.1), encoded by CC1_25500.
- 2-oxoglutarate + L-tyrosine zwitterion <-> 3-(4-hydroxyphenyl)pyruvate + L-glutamate in the intracellular. L-tyrosine:2-oxoglutarate aminotransferase (EC 2.6.1.1, 2.6.1.5, 2.6.1.57, 2.6.1.9), encoded by CC1_31980 or CC1_31990.
- H(+) + H2O + dioxygen + L-tyrosine zwitterion <-> H(+) + NH4(+) + 3-(4-hydroxyphenyl)pyruvate + hydrogen peroxide in the intracellular. L-Tyrosine:oxygen oxidoreductase (deaminating) (EC 1.4.3.2), encoded by CC1_31980 or CC1_31990.
- pyruvate + L-tyrosine zwitterion <-> 3-(4-hydroxyphenyl)pyruvate + L-alanine zwitterion in the intracellular. L-tyrosine:pyruvate aminotransferase (EC 2.6.1.58), encoded by CC1_31980 or CC1_31990.

Genes: CC1_25500, CC1_31980, CC1_31990

Subsystem: Tyrosine metabolism